One subsystem of AGORA2 Eubacterium rectale ERR1203958, a genome-scale metabolic model of Eubacterium rectale ERR1203958, version 2.01: 8 reactions and 11 genes.

1. 4-amino-5-hydroxymethyl-2-methylpyrimidine synthetase
   5-amino-1-(5-phospho-D-ribosyl)imidazole + Water -> 4-Amino-5-hydroxymethyl-2-methylpyrimidine + glycolaldehyde + 0.5 O2 + hydrogenphosphate  (cytosol)
   Genes: ERR1203958.contigs.RAST.CDS.511

2. hydroxymethylpyrimidine kinase (ATP), EC 2.7.1.49
   4-Amino-5-hydroxymethyl-2-methylpyrimidine + ATP -> 4-Amino-2-methyl-5-phosphomethylpyrimidine + ADP + proton  (cytosol)
   Genes: ERR1203958.contigs.RAST.CDS.512

3. phosphomethylpyrimidine kinase, EC 2.7.4.7
   4-Amino-2-methyl-5-phosphomethylpyrimidine + ATP -> 2-Methyl-4-amino-5-hydroxymethylpyrimidine diphosphate + ADP  (cytosol)
   Genes: ERR1203958.contigs.RAST.CDS.512

4. thiamine-phosphate diphosphorylase, EC 2.5.1.3
   2-Methyl-4-amino-5-hydroxymethylpyrimidine diphosphate + 4-Methyl-5-(2-phosphoethyl)-thiazole + proton -> Diphosphate + Thiamin monophosphate  (cytosol)
   Genes: ERR1203958.contigs.RAST.CDS.2284 or ERR1203958.contigs.RAST.CDS.513

5. 4-amino-2-methyl-5-phosphomethylpyrimidine synthetase
   5-amino-1-(5-phospho-D-ribosyl)imidazole + Water + Nicotinamide adenine dinucleotide -> 4-Amino-2-methyl-5-phosphomethylpyrimidine + 2 Formate + 3 proton + Nicotinamide adenine dinucleotide - reduced  (cytosol)

6. hydroxyethylthiazole kinase, EC 2.7.1.50
   4-Methyl-5-(2-hydroxyethyl)-thiazole + ATP -> 4-Methyl-5-(2-phosphoethyl)-thiazole + ADP + proton  (cytosol)
   Genes: ERR1203958.contigs.RAST.CDS.514

7. thiazole phosphate synthesis
   ATP + L-cysteine + 1-deoxy-D-xylulose 5-phosphate + L-tyrosine -> 4-Hydroxy-benzyl alcohol + 4-Methyl-5-(2-phosphoethyl)-thiazole + L-alanine + AMP + Carbon dioxide + Water + proton + Diphosphate  (cytosol)
   Genes: (ERR1203958.contigs.RAST.CDS.1204 or ERR1203958.contigs.RAST.CDS.681) and unknown gene and ERR1203958.contigs.RAST.CDS.1071 and ERR1203958.contigs.RAST.CDS.1070 and ERR1203958.contigs.RAST.CDS.2595 and unknown gene

8. Thiamin Pyrophosphokinase (Ec 2.7.6.2)
   ATP + Thiamin -> AMP + proton + Thiamine diphosphate  (cytosol)
   Genes: ERR1203958.contigs.RAST.CDS.2375

Subsystem: Thiamine metabolism